One subsystem of ModelinRefCondition_pre4 (SystemsBioinformatics/cbmpy), a genome-scale metabolic model of an organism or community that the file does not name: 67 reactions.
The model file names no subsystems; reactions are grouped by the subsystem or pathway that their identifiers have in BiGG, VMH, KEGG or MetaCyc, so a group may be only a fragment of its pathway.

- ATP + Thiamin -> ADP + H+ + Thiamin monophosphate in the cytosol. thiamine kinase (EC 2.7.1.89), no gene assigned.
- L-Glutamine + chorismate -> L-Glutamate + 4-amino-4-deoxychorismate in the cytosol. 4-amino-4-deoxychorismate synthase (EC 2.6.1.85), no gene assigned.
- 4-amino-4-deoxychorismate -> H+ + Pyruvate + 4-Aminobenzoate in the cytosol. 4-aminobenzoate synthase (EC 4.1.3.38), no gene assigned.
- H+ + Pyruvate + Glyceraldehyde 3-phosphate -> CO2 + 1-deoxy-D-xylulose 5-phosphate in the cytosol. 1-deoxy-D-xylulose 5-phosphate synthase (EC 2.2.1.7), no gene assigned.
- ATP + L-Cysteine + 1-deoxy-D-xylulose 5-phosphate + L-Tyrosine -> H+ + CO2 + H2O + Diphosphate + AMP + L-Alanine + 4-Hydroxy-benzyl alcohol + 4-Methyl-5-(2-phosphoethyl)-thiazole in the cytosol. thiazole phosphate synthesis, no gene assigned.
- H+ + 4-Methyl-5-(2-phosphoethyl)-thiazole + 2-Methyl-4-amino-5-hydroxymethylpyrimidine diphosphate -> Diphosphate + Thiamin monophosphate in the cytosol. thiamine-phosphate diphosphorylase (EC 2.5.1.3), no gene assigned.
- H+ + L-Alanine + Pimeloyl-CoA <-> CO2 + CoA + 8-Amino-7-oxononanoate in the cytosol. 8-amino-7-oxononanoate synthase (EC 2.3.1.47), no gene assigned.
- NAD+ + 1-deoxy-D-xylulose 5-phosphate + O-Phospho-4-hydroxy-L-threonine -> H+ + NADH + CO2 + 2 H2O + Phosphate + Pyridoxine 5'-phosphate in the cytosol. Pyridoxine 5'-phosphate synthase, no gene assigned.
- H+ + NADPH + 1-deoxy-D-xylulose 5-phosphate -> NADP+ + 2-C-methyl-D-erythritol 4-phosphate in the cytosol. 1-deoxy-D-xylulose reductoisomerase (EC 1.1.1.267), no gene assigned.
- H+ + CTP + 2-C-methyl-D-erythritol 4-phosphate -> Diphosphate + 4-(cytidine 5'-diphospho)-2-C-methyl-D-erythritol in the cytosol. 2-C-methyl-D-erythritol 4-phosphate cytidylyltransferase (EC 2.7.7.60), no gene assigned.
- ATP + 4-(cytidine 5'-diphospho)-2-C-methyl-D-erythritol -> ADP + H+ + 2-phospho-4-(cytidine 5'-diphospho)-2-C-methyl-D-erythritol in the cytosol. 4-(cytidine 5'-diphospho)-2-C-methyl-D-erythritol kinase (EC 2.7.1.148), no gene assigned.
- 2-phospho-4-(cytidine 5'-diphospho)-2-C-methyl-D-erythritol -> CMP + 2-C-methyl-D-erythritol 2,4-cyclodiphosphate in the cytosol. 2-C-methyl-D-erythritol 2,4-cyclodiphosphate synthase (EC 4.6.1.12), no gene assigned.
- ATP + L-Glutamate + tRNA (Glu) -> Diphosphate + AMP + L-Glutamyl-tRNA(Glu) in the cytosol. Glutamyl-tRNA synthetase (EC 6.1.1, 6.1.1.17, 6.1.1.24), no gene assigned.
- H+ + NADPH + L-Glutamyl-tRNA(Glu) -> NADP+ + L-Glutamate 1-semialdehyde + tRNA (Glu) in the cytosol. glutamyl-tRNA reductase (EC 1.2.1.70), no gene assigned.
- ATP + L-Glutamate + L-Cysteine -> ADP + H+ + Phosphate + gamma-L-Glutamyl-L-cysteine in the cytosol. gamma-glutamylcysteine synthetase (EC 6.3.2.2), no gene assigned.
- ATP + Glycine + gamma-L-Glutamyl-L-cysteine -> ADP + H+ + Phosphate + Reduced glutathione in the cytosol. glutathione synthetase (EC 6.3.2.3), no gene assigned.
- ATP + L-Glutamate + Dihydropteroate -> ADP + H+ + Phosphate + 7,8-Dihydrofolate in the cytosol. dihydrofolate synthase (EC 6.3.2.12, 6.3.2.17), no gene assigned.
- H+ + NADPH + 7,8-Dihydrofolate <-> NADP+ + 5,6,7,8-Tetrahydrofolate in the cytosol. dihydrofolate reductase (EC 1.5.1.3), no gene assigned.
- H+ + L-Aspartate -> CO2 + beta-Alanine in the cytosol. aspartate 1-decarboxylase (EC 4.1.1.11, 4.1.1.15), no gene assigned.
- ATP + beta-Alanine + (R)-Pantoate -> H+ + Diphosphate + AMP + (R)-Pantothenate in the cytosol. pantothenate synthase (EC 6.3.2.1), no gene assigned.
- ATP + (R)-Pantothenate -> ADP + H+ + D-4'-Phosphopantothenate in the cytosol. pantothenate kinase (EC 2.7.1.33), no gene assigned.
- ATP + Dephospho-CoA -> ADP + H+ + CoA in the cytosol. dephospho-CoA kinase (EC 2.7.1.24), no gene assigned.
- chorismate <-> Isochorismate in the cytosol. isochorismate synthase (EC 5.4.4.2), no gene assigned.
- Isochorismate + Succinate semialdehyde-thiamin diphosphate anion -> Pyruvate + Thiamine diphosphate + 2-Succinyl-6-hydroxy-2,4-cyclohexadiene-1-carboxylate in the cytosol. 2-succinyl-6-hydroxy-2,4-cyclohexadiene 1-carboxylate synthase, no gene assigned.
- 2-Succinyl-6-hydroxy-2,4-cyclohexadiene-1-carboxylate -> H2O + o-Succinylbenzoate in the cytosol. O-succinylbenzoate-CoA synthase (EC 4.2.1.113), no gene assigned.
- ATP + CoA + o-Succinylbenzoate -> Diphosphate + AMP + O-Succinylbenzoyl-CoA in the cytosol. o-succinylbenzoate-CoA ligase (EC 6.2.1.26), no gene assigned.
- O-Succinylbenzoyl-CoA -> CoA + 1,4-Dihydroxy-2-naphthoate in the cytosol. naphthoate synthase (EC 4.1.3.36), no gene assigned.
- H+ + 2-Oxoglutarate + Thiamine diphosphate -> CO2 + Succinate semialdehyde-thiamin diphosphate anion in the cytosol. 2-oxoglutarate decarboxylase (EC 4.1.1.71), no gene assigned.
- ATP + H+ + NMN -> NAD+ + Diphosphate in the cytosol. nicotinamide-nucleotide adenylyltransferase (EC 2.7.7.1, 2.7.7.18), no gene assigned.
- S-Adenosyl-L-methionine + Dethiobiotin + Sulfur -> H+ + Biotin + 5'-Deoxyadenosine + L-Methionine in the cytosol. Biotin synthase (EC 2.8.1.6), no gene assigned.
- Isopentenyl diphosphate <-> Dimethylallyl diphosphate in the cytosol. isopentenyl-diphosphate D-isomerase (EC 5.3.3.2), no gene assigned.
- Dimethylallyl diphosphate + Isopentenyl diphosphate -> Diphosphate + Geranyl diphosphate in the cytosol. dimethylallyltranstransferase (EC 2.5.1.1), no gene assigned.
- Isopentenyl diphosphate + Geranyl diphosphate -> Diphosphate + Farnesyl diphosphate in the cytosol. geranyltranstransferase (EC 2.5.1.10), no gene assigned.
- H2O + Protoheme + Farnesyl diphosphate -> Diphosphate + Heme O in the cytosol. Heme O synthase (EC 2.5.1.-), no gene assigned.
- H2O + Heme O -> 4 H+ + Heme A in the cytosol. Heme A synthase (EC 1.3), no gene assigned.
- H+ + Adenosyl cobinamide phosphate + GTP -> Adenosine-GDP-cobinamide + Diphosphate in the cytosol. Adenosyl cobinamide phosphate guanyltransferase (EC 2.7.7.62), no gene assigned.
- Adenosine-GDP-cobinamide + N1-(alpha-D-ribosyl)-5,6-dimethylbenzimidazole -> H+ + Adenosylcobalamin + GMP in the cytosol. Adenosylcobalamin 5'-phosphate synthase (EC 2.7.8.26), no gene assigned.
- NAD+ + H2O -> H+ + ADPribose + Nicotinamide in the cytosol. NAD nucleosidase (EC 3.2.2.5, 3.2.2.6, 3.5.1.-), no gene assigned.
- O2 + L-Aspartate -> H+ + Hydrogen peroxide + Iminoaspartate in the cytosol. L-aspartate oxidase (EC 1.4.3.16), no gene assigned.
- Iminoaspartate + Dihydroxyacetone phosphate -> 2 H2O + Phosphate + Quinolinate in the cytosol. quinolinate synthase (EC 2.5.1.72), no gene assigned.
- 2 H+ + 5-Phospho-alpha-D-ribose 1-diphosphate + Quinolinate -> CO2 + Diphosphate + Nicotinate D-ribonucleotide in the cytosol. nicotinate-nucleotide diphosphorylase (carboxylating) (EC 2.4.2.19), no gene assigned.
- H+ + NADPH + 5-Amino-6-(5'-phosphoribosylamino)uracil -> NADP+ + 5-Amino-6-(5'-phosphoribitylamino)uracil in the cytosol. 5-amino-6-(5-phosphoribosylamino)uracil reductase (EC 1.1.1.193), no gene assigned.
- H2O + 5-Amino-6-(5'-phosphoribitylamino)uracil -> Phosphate + 4-(1-D-Ribitylamino)-5-aminouracil in the cytosol. pyrimidine phosphatase (EC 3.1.3.-, 3.1.3.104), no gene assigned.
- 3,4-dihydroxy-2-butanone 4-phosphate + 4-(1-D-Ribitylamino)-5-aminouracil -> 2 H2O + Phosphate + 6,7-Dimethyl-8-(1-D-ribityl)lumazine in the cytosol. riboflavin synthase (EC 2.5.1.78, 2.5.1.9), no gene assigned.
- 2 6,7-Dimethyl-8-(1-D-ribityl)lumazine -> Riboflavin + 4-(1-D-Ribitylamino)-5-aminouracil in the cytosol. riboflavin synthase(b) (EC 2.5.1.9), no gene assigned.
- ATP + Riboflavin -> ADP + H+ + FMN in the cytosol. riboflavin kinase (EC 2.7.1.26), no gene assigned.
- ATP + H+ + FMN -> Diphosphate + FAD in the cytosol. FMN adenylyltransferase (EC 2.7.7.2), no gene assigned.
- D-Ribulose 5-phosphate -> H+ + 3,4-dihydroxy-2-butanone 4-phosphate + Formate in the cytosol. 3,4-Dihydroxy-2-butanone-4-phosphate synthase (EC 4.1.99.12), no gene assigned.
- H+ + N-((R)-4-Phosphopantothenoyl)-L-cysteine -> CO2 + Pantetheine 4'-phosphate in the cytosol. phosphopantothenoylcysteine decarboxylase (EC 4.1.1.36), no gene assigned.
- H2O + 3-Methyl-2-oxobutanoate + 5,10-Methylenetetrahydrofolate -> 5,6,7,8-Tetrahydrofolate + 2-Dehydropantoate in the cytosol. 3-methyl-2-oxobutanoate hydroxymethyltransferase (EC 2.1.2.11), no gene assigned.
- H+ + NADPH + 2-Dehydropantoate -> NADP+ + (R)-Pantoate in the cytosol. 2-dehydropantoate 2-reductase (EC 1.1.1.169), no gene assigned.
- 2 5-Amino-4-oxopentanoate -> H+ + 2 H2O + Porphobilinogen in the cytosol. porphobilinogen synthase (EC 4.2.1.24), no gene assigned.
- H2O + 4 Porphobilinogen -> 4 Ammonium + Hydroxymethylbilane in the cytosol. hydroxymethylbilane synthase (EC 2.5.1.61, 4.3.1.8), no gene assigned.
- Hydroxymethylbilane -> H2O + Uroporphyrinogen III in the cytosol. uroporphyrinogen-III synthase (EC 4.2.1.75), no gene assigned.
- 2 S-Adenosyl-L-methionine + Uroporphyrinogen III -> H+ + 2 S-Adenosyl-L-homocysteine + dihydrosirohydrochlorin in the cytosol. uroporphyrinogen methyltransferase (EC 2.1.1.107), no gene assigned.
- 4 H+ + Uroporphyrinogen III -> 4 CO2 + Coproporphyrinogen III in the cytosol. uroporphyrinogen decarboxylase (uroporphyrinogen III) (EC 4.1.1.37), no gene assigned.
- 2 H+ + O2 + Coproporphyrinogen III -> 2 CO2 + 2 H2O + Protoporphyrinogen IX in the cytosol. coproporphyrinogen oxidase (O2 required) (EC 1.3.3.3), no gene assigned.
- 1.5 O2 + Protoporphyrinogen IX -> 3 H2O + Protoporphyrin in the cytosol. protoporphyrinogen oxidase (aerobic) (EC 1.3.3.4), no gene assigned.
- Fe2+ + Protoporphyrin -> 2 H+ + Protoheme in the cytosol. Ferrochelatase (EC 4.99.1.1), no gene assigned.
- 2 S-Adenosyl-L-methionine + Coproporphyrinogen III -> 2 CO2 + 2 5'-Deoxyadenosine + 2 L-Methionine + Protoporphyrinogen IX in the cytosol. Oxygen Independent coproporphyrinogen-III oxidase (EC 1.3.98.3, 1.3.99.22), no gene assigned.
- O2 + H2O + Pyridoxamine 5'-phosphate -> Ammonium + Hydrogen peroxide + Pyridoxal 5'-phosphate in the cytosol. pyridoxamine 5'-phosphate oxidase (EC 1.4.3.5), no gene assigned.
- H+ + 3-Octaprenyl-4-hydroxybenzoate -> CO2 + 2-Octaprenylphenol in the cytosol. Octaprenyl-hydroxybenzoate decarboxylase (EC 4.1.1.98), no gene assigned.
- ATP + NAD+ -> ADP + H+ + NADP+ in the cytosol. NAD kinase (EC 2.7.1.23), no gene assigned.
- 4 ATP + 4 H2O + Adenosyl cobyrinate diamide + 4 L-Glutamine -> 4 ADP + 4 H+ + 4 Phosphate + 4 L-Glutamate + Adenosyl cobyrinate hexaamide, Adenosylcobyric acid in the cytosol. adenosylcobyric acid synthase (glutamine-hydrolysing) (EC 6.3.5.10), no gene assigned.
- H2O + GTP -> H+ + Formate + 2-Amino-4-hydroxy-6-(erythro-1,2,3-trihydroxypropyl)dihydropteridine triphosphate in the cytosol. GTP cyclohydrolase I (EC 3.5.4.16), no gene assigned.
- H2O + 2-Amino-4-hydroxy-6-(erythro-1,2,3-trihydroxypropyl)dihydropteridine triphosphate -> H+ + Diphosphate + Dihydroneopterin monophosphate in the cytosol. Dihydroneopterin triphosphate pyrophosphatase (EC 3.6.1.67), no gene assigned.
- H2O + Dihydroneopterin monophosphate -> Phosphate + Dihydroneopterin in the cytosol. Dihydroneopterin monophosphate dephosphorylase (EC 3.6.1, 3.6.1.-), no gene assigned.

Subsystem: Cofactor and Prosthetic Group Biosynthesis